GCA_000165735.1 (dienerlab/2026_strain_course): pyruvate fermentation to acetate II
Organism: an organism or community that the file does not name
4 reactions and 2 genes.

1. pyruvate:NAD+ 2-oxidoreductase (CoA-acetylating) (rxn00154_c0), EC 1.8.1.4
   Pyruvate + NAD + CoA => CO2 + NADH + Acetyl-CoA  (cytosol)

2. acetyl-CoA:phosphate acetyltransferase (rxn00173_c0), EC 2.3.1.8
   Phosphate + Acetyl-CoA <=> CoA + Acetylphosphate  (cytosol)
   Genes: GL538209_1_39

3. ATP:acetate phosphotransferase (rxn00225_c0), EC 2.7.2.1
   ATP + Acetate <=> ADP + Acetylphosphate  (cytosol)
   Genes: GL538208_1_763

4. ATP:propanoate phosphotransferase (rxn00985_c0), EC 2.7.2.15, 2.7.2.1
   ATP + Propionate <=> ADP + Propionyl phosphate  (cytosol)
   Genes: GL538208_1_763

Genes: GL538209_1_39, GL538208_1_763